195.3313 (emmamglass/PATHGENN): Glyoxylate and dicarboxylate metabolism
Organism: Campylobacter coli
6 reactions and 14 genes.
The model file names no subsystems; reactions are grouped by the subsystem or pathway that their identifiers have in BiGG, VMH, KEGG or MetaCyc, so a group may be only a fragment of its pathway.
Gene identifiers with a prefix, such as ccoi:YSU_05095, appear to be sequence matches in KEGG and can belong to other species.

1. Formyltetrahydrofolate Hydrolase, EC 3.5.1.10
   H2O + 10-Formyltetrahydrofolate ⇌ Formate + H+ + Tetrahydrofolate  (cytosol)
   Genes: ccoi:YSU_05095

2. Nad+ Oxidoreductase, EC 1.17.1.9, 1.2.1.2
   NAD + Formate → NADH + CO2  (cytosol)
   Genes: ccol:BN865_06340 or cje:Cj1511c or ccol:BN865_06350

3. Phosphoglycolate Phosphatase, Glyoxysomal, EC 3.1.3.18
   2-Phosphoglycolate + H2O → Phosphate + Glycolate  (cytosol)
   Genes: ccc:G157_02695 or ham:HALO0065

4. (S)-2-Hydroxy-Acid Oxidase, EC 1.1.3.15
   O2 + Glycolate → H2O2 + Glyoxalate  (cytosol)
   Genes: dao:Desac_0637 or ccq:N149_0924 or ftq:RO31_1351 or ttr:Tter_0568 or ccc:G157_02845

5. Glycolate dehydrogenase (NAD), EC 1.1.1.26, 1.1.1.29, 1.1.99.14
   NAD + Glycolate ⇌ NADH + Glyoxalate + H+  (cytosol)
   Genes: ccc:G157_06775

6. CAT, EC 1.11.1.21, 1.11.1.6
   2 H2O2 → 2 H2O + O2  (cytosol)
   Genes: ccoi:YSU_01960 or ccq:N149_1504

Genes: dao:Desac_0637, ccq:N149_0924, ftq:RO31_1351, ttr:Tter_0568, ccc:G157_02845, ccc:G157_06775, ccol:BN865_06340, cje:Cj1511c, ccol:BN865_06350, ccoi:YSU_05095, ccc:G157_02695, ham:HALO0065, ccoi:YSU_01960, ccq:N149_1504